2-oxoglutarate decarboxylation to succinyl-CoA in an organism or community that the file does not name
Subsystem of GCA_000165735.1 (dienerlab/2026_strain_course), a genome-scale metabolic model of an organism or community that the file does not name. It holds 7 reactions and 1 gene.

reaction | equation | compartment | EC | gene rule | PMID
pyruvate:NAD+ 2-oxidoreductase (CoA-acetylating) | Pyruvate + NAD + CoA -> CO2 + NADH + Acetyl-CoA | cytosol | 1.8.1.4 | - | -
glycine synthase | NAD + Glycine + Tetrahydrofolate -> CO2 + NADH + NH3 + 5-10-Methylenetetrahydrofolate | cytosol | 1.8.1.4 | - | -
Dihydrolipoamide:NAD+ oxidoreductase | NAD + Dihydrolipoamide <-> H+ + NADH + Lipoamide | cytosol | 1.8.1.4 | GL538208_1_358 | -
2-oxoadipate dehydrogenase complex | H+ + NAD + CoA + 2-Oxoadipate -> CO2 + NADH + Glutaryl-CoA | cytosol | 1.8.1.4 | GL538208_1_358 | -
dihydrolipoylprotein:NAD+ oxidoreductase | NAD + Dihydrolipolprotein <-> H+ + NADH + Lipoylprotein | cytosol | 1.8.1.4 | GL538208_1_358 | -
2-Oxoglutarate dehydrogenase complex | NAD + CoA + 2-Oxoglutarate -> CO2 + NADH + Succinyl-CoA | cytosol | 1.8.1.4 | GL538208_1_358 | -
enzyme N6-(dihydrolipoyl)lysine:NAD+ oxidoreductase | NAD + Dihydrolipoamide-E <-> H+ + NADH + Enzyme N6-(lipoyl)lysine | cytosol | 1.8.1.4 | GL538208_1_358 | -